Pathway: Biosynthesis of nucleotide sugars - Stutzerimonas stutzeri DSM 10701
KEGG pathway psj01250
Organism: Stutzerimonas stutzeri DSM 10701 (Prokaryotes > Bacteria > other Gammaproteobacteria > Stutzerimonas)
Derived from the reference map by orthology, which does not show that the pathway is active here.
Class: Pathway map

[UDP-MurNAc biosynthesis, Fru-6P => UDP-MurNAc (module M00995, complete in this genome)]
1) D-Fructose 6-phosphate => D-Glucosamine 6-phosphate. L-Glutamine + D-Fructose 6-phosphate <=> L-Glutamate + D-Glucosamine 6-phosphate (R00768, EC 2.6.1.16). Catalysed by glutamine---fructose-6-phosphate transaminase (isomerizing): PSJM300_19135.
2) D-Glucosamine 6-phosphate => alpha-D-Glucosamine 1-phosphate. alpha-D-Glucosamine 1-phosphate <=> D-Glucosamine 6-phosphate (R02060, EC 5.4.2.10). Catalysed by phosphoglucosamine mutase: glmM (PSJM300_15340).
3) alpha-D-Glucosamine 1-phosphate => N-Acetyl-alpha-D-glucosamine 1-phosphate. Acetyl-CoA + alpha-D-Glucosamine 1-phosphate <=> CoA + N-Acetyl-alpha-D-glucosamine 1-phosphate (R05332, EC 2.3.1.157). Catalysed by bifunctional UDP-N-acetylglucosamine pyrophosphorylase / glucosamine-1-phosphate N-acetyltransferase: PSJM300_19150.
4) N-Acetyl-alpha-D-glucosamine 1-phosphate => UDP-N-acetyl-alpha-D-glucosamine. UTP + N-Acetyl-alpha-D-glucosamine 1-phosphate <=> Diphosphate + UDP-N-acetyl-alpha-D-glucosamine (R00416, EC 2.7.7.23). Catalysed by bifunctional UDP-N-acetylglucosamine pyrophosphorylase / glucosamine-1-phosphate N-acetyltransferase: PSJM300_19150.
5) UDP-N-acetyl-alpha-D-glucosamine => UDP-N-acetyl-3-(1-carboxyvinyl)-D-glucosamine. Phosphoenolpyruvate + UDP-N-acetyl-alpha-D-glucosamine <=> UDP-N-acetyl-3-(1-carboxyvinyl)-D-glucosamine + Orthophosphate (R00660, EC 2.5.1.7). Catalysed by UDP-N-acetylglucosamine 1-carboxyvinyltransferase: PSJM300_03875.
6) UDP-N-acetyl-3-(1-carboxyvinyl)-D-glucosamine => UDP-N-acetylmuramate. UDP-N-acetylmuramate + NAD+ <=> UDP-N-acetyl-3-(1-carboxyvinyl)-D-glucosamine + NADH + H+ (R03191, EC 1.3.1.98). Catalysed by UDP-N-acetylmuramate dehydrogenase: murB (PSJM300_12685). Alternatively: UDP-N-acetylmuramate + NADP+ <=> UDP-N-acetyl-3-(1-carboxyvinyl)-D-glucosamine + NADPH + H+ (R03192, EC 1.3.1.98). Catalysed by UDP-N-acetylmuramate dehydrogenase: murB.

[CMP-KDO biosynthesis, ribulose-5P => CMP-KDO (module M00063, complete in this genome)]
1) D-Ribulose 5-phosphate => D-Arabinose 5-phosphate. D-Arabinose 5-phosphate <=> D-Ribulose 5-phosphate (R01530, EC 5.3.1.13). Catalysed by arabinose-5-phosphate isomerase: PSJM300_03835.
2) D-Arabinose 5-phosphate => 3-Deoxy-D-manno-octulosonate 8-phosphate. 3-Deoxy-D-manno-octulosonate 8-phosphate + Orthophosphate <=> Phosphoenolpyruvate + D-Arabinose 5-phosphate + H2O (R03254, EC 2.5.1.55). Catalysed by 2-dehydro-3-deoxyphosphooctonate aldolase (KDO 8-P synthase): PSJM300_13900.
3) 3-Deoxy-D-manno-octulosonate 8-phosphate => 3-Deoxy-D-manno-octulosonate. 3-Deoxy-D-manno-octulosonate 8-phosphate + H2O <=> 3-Deoxy-D-manno-octulosonate + Orthophosphate (R03350, EC 3.1.3.45). Catalysed by 3-deoxy-D-manno-octulosonate 8-phosphate phosphatase (KDO 8-P phosphatase): PSJM300_03830.
4) 3-Deoxy-D-manno-octulosonate => CMP-3-deoxy-D-manno-octulosonate. CTP + 3-Deoxy-D-manno-octulosonate <=> Diphosphate + CMP-3-deoxy-D-manno-octulosonate (R03351, EC 2.7.7.38). Catalysed by 3-deoxy-manno-octulosonate cytidylyltransferase (CMP-KDO synthetase): PSJM300_12675.

[dTDP-L-Rha biosynthesis, Glc-1P => dTDP-L-Rha (module M00793, complete in this genome)]
1) D-Glucose 1-phosphate => dTDP-glucose. dTTP + D-Glucose 1-phosphate <=> Diphosphate + dTDP-glucose (R02328, EC 2.7.7.24). Catalysed by glucose-1-phosphate thymidylyltransferase: PSJM300_00560.
2) dTDP-glucose => dTDP-4-oxo-6-deoxy-D-glucose. dTDP-glucose <=> dTDP-4-oxo-6-deoxy-D-glucose + H2O (R06513, EC 4.2.1.46). Catalysed by dTDP-glucose 4,6-dehydratase: PSJM300_00565.
3) dTDP-4-oxo-6-deoxy-D-glucose <=> dTDP-4-dehydro-beta-L-rhamnose (R06514, EC 5.1.3.13). Catalysed by dTDP-4-dehydrorhamnose 3,5-epimerase: PSJM300_00555.
4) dTDP-4-dehydro-beta-L-rhamnose => dTDP-L-rhamnose. dTDP-L-rhamnose + NADP+ <=> dTDP-4-dehydro-beta-L-rhamnose + NADPH + H+ (R02777, EC 1.1.1.133). Catalysed by dTDP-4-dehydrorhamnose reductase: PSJM300_00550, PSJM300_04180, PSJM300_16770.

[UDP-MurNAc biosynthesis, anhMurNAc => UDP-MurNAc (module M00996, complete in this genome)]
1) 1,6-Anhydro-N-acetyl-beta-muramate => N-Acetylmuramic acid 6-phosphate. ATP + 1,6-Anhydro-N-acetyl-beta-muramate + H2O <=> ADP + N-Acetylmuramic acid 6-phosphate (R12755, EC 2.7.1.170). Catalysed by anhydro-N-acetylmuramic acid kinase: anmK (PSJM300_03030).
2) N-Acetylmuramic acid 6-phosphate => N-Acetylmuramate. N-Acetylmuramic acid 6-phosphate + H2O <=> N-Acetylmuramate + Orthophosphate (R11785, EC 3.1.3.105). Catalysed by N-acetyl-D-muramate 6-phosphate phosphatase: PSJM300_12075.
3) N-Acetylmuramate => N-Acetylmuramic acid alpha-1-phosphate. N-Acetylmuramate + ATP <=> N-Acetylmuramic acid alpha-1-phosphate + ADP (R11024, EC 2.7.1.221). Catalysed by N-acetylmuramate 1-kinase: PSJM300_03330.
4) N-Acetylmuramic acid alpha-1-phosphate => UDP-N-acetylmuramate. N-Acetylmuramic acid alpha-1-phosphate + UTP <=> UDP-N-acetylmuramate + Diphosphate (R11025, EC 2.7.7.99). Catalysed by N-acetyl-alpha-D-muramate 1-phosphate uridylyltransferase: PSJM300_03335.

[UDP-Glc biosynthesis, Glc => UDP-Glc (module M00549, complete in this genome)]
1) alpha-D-Glucose => alpha-D-Glucose 6-phosphate. ATP + alpha-D-Glucose <=> ADP + alpha-D-Glucose 6-phosphate (R01786, EC 2.7.1.2). Catalysed by glucokinase: glk (PSJM300_12150).
2) alpha-D-Glucose 6-phosphate => D-Glucose 1-phosphate. D-Glucose 1-phosphate <=> alpha-D-Glucose 6-phosphate (R00959, EC 5.4.2.2). Catalysed by phosphoglucomutase: PSJM300_10005; phosphomannomutase / phosphoglucomutase: PSJM300_02290.
3) D-Glucose 1-phosphate => UDP-glucose. UTP + D-Glucose 1-phosphate <=> Diphosphate + UDP-glucose (R00289, EC 2.7.7.9). Catalysed by UTP--glucose-1-phosphate uridylyltransferase: PSJM300_09770.

[UDP-QuiNAc biosynthesis, UDP-GlcNAc => UDP-QuiNAc (module M01009, complete in this genome)]
1) UDP-N-acetyl-alpha-D-glucosamine => UDP-2-acetamido-4-dehydro-2,6-dideoxyglucose. UDP-N-acetyl-alpha-D-glucosamine <=> UDP-2-acetamido-4-dehydro-2,6-dideoxyglucose + H2O (R10266, EC 4.2.1.135). Catalysed by UDP-N-acetylglucosamine 4,6-dehydratase: PSJM300_08115.
2) UDP-2-acetamido-4-dehydro-2,6-dideoxyglucose => UDP-2-acetamido-2,6-dideoxy-alpha-D-glucose. UDP-2-acetamido-4-dehydro-2,6-dideoxyglucose + NADPH + H+ <=> UDP-2-acetamido-2,6-dideoxy-alpha-D-glucose + NADP+ (R12556, EC 1.1.1.426). Catalysed by UDP-N-acetyl-alpha-D-quinovosamine dehydrogenase: PSJM300_08105. Alternatively: UDP-2-acetamido-4-dehydro-2,6-dideoxyglucose + NADH + H+ <=> UDP-2-acetamido-2,6-dideoxy-alpha-D-glucose + NAD+ (R12760, EC 1.1.1.426). Catalysed by UDP-N-acetyl-alpha-D-quinovosamine dehydrogenase: PSJM300_08105.

[GDP-Man biosynthesis, Fru-6P => GDP-Man (module M01000, complete in this genome)]
1) D-Fructose 6-phosphate <=> D-Mannose 6-phosphate. D-Mannose 6-phosphate <=> D-Fructose 6-phosphate (R00772, EC 5.3.1.8). Catalysed by mannose-1-phosphate guanylyltransferase / mannose-6-phosphate isomerase: PSJM300_04460.
2) D-Mannose 6-phosphate <=> D-Mannose 1-phosphate (R01818, EC 5.4.2.8). Catalysed by phosphomannomutase / phosphoglucomutase: PSJM300_02290.
3) D-Mannose 1-phosphate => GDP-mannose. GTP + D-Mannose 1-phosphate <=> Diphosphate + GDP-mannose (R00885, EC 2.7.7.13). Catalysed by mannose-1-phosphate guanylyltransferase / mannose-6-phosphate isomerase: PSJM300_04460.

[GDP-L-Fuc biosynthesis, GDP-Man => GDP-L-Fuc (module M01016, complete in this genome)]
1) GDP-mannose => GDP-4-dehydro-6-deoxy-D-mannose. GDP-mannose <=> GDP-4-dehydro-6-deoxy-D-mannose + H2O (R00888, EC 4.2.1.47). Catalysed by GDPmannose 4,6-dehydratase: PSJM300_05390.
2) GDP-4-dehydro-6-deoxy-D-mannose => GDP-L-fucose. GDP-L-fucose + NADP+ <=> GDP-4-dehydro-6-deoxy-D-mannose + NADPH + H+ (R05692, EC 1.1.1.271). Catalysed by GDP-L-fucose synthase: PSJM300_05395.

[UDP-ManNAcA biosynthesis, UDP-GlcNAc => UDP-ManNAcA (module M01014, complete in this genome)]
1) UDP-N-acetyl-alpha-D-glucosamine <=> UDP-N-acetyl-D-mannosamine (R00420, EC 5.1.3.14). Catalysed by UDP-N-acetylglucosamine 2-epimerase (non-hydrolysing): PSJM300_08065.
2) UDP-N-acetyl-D-mannosamine => UDP-N-acetyl-D-mannosaminouronate. UDP-N-acetyl-D-mannosamine + 2 NAD+ + H2O <=> UDP-N-acetyl-D-mannosaminouronate + 2 NADH + 2 H+ (R03317, EC 1.1.1.336). Catalysed by UDP-N-acetyl-D-mannosaminuronic acid dehydrogenase: PSJM300_08070.

[UDP-Galf biosynthesis, UDP-Glc => UDP-Galf (module M01004, complete in this genome)]
1) UDP-glucose <=> UDP-alpha-D-galactose (R00291, EC 5.1.3.2). Catalysed by UDP-glucose 4-epimerase: PSJM300_00310, PSJM300_16765.
2) UDP-alpha-D-galactose <=> UDP-alpha-D-galactofuranose (R00505, EC 5.4.99.9). Catalysed by UDP-galactopyranose mutase: PSJM300_00320.

[ADP-LDmanHep biosynthesis, sedoheptulose-7P => ADP-LDmanHep (module M00064, partly present)]
1) Sedoheptulose 7-phosphate <=> D-glycero-beta-D-manno-Heptose 7-phosphate (R05645, EC 5.3.1.28). Catalysed by D-sedoheptulose 7-phosphate isomerase: PSJM300_04065.
2) D-glycero-beta-D-manno-Heptose 7-phosphate => D-glycero-beta-D-manno-Heptose 1,7-bisphosphate. ATP + D-glycero-beta-D-manno-Heptose 7-phosphate <=> ADP + D-glycero-beta-D-manno-Heptose 1,7-bisphosphate (R05646, EC 2.7.1.167). Catalysed by D-beta-D-heptose 7-phosphate kinase / D-beta-D-heptose 1-phosphate adenosyltransferase: PSJM300_02205.
3) D-glycero-beta-D-manno-Heptose 1,7-bisphosphate => D-glycero-beta-D-manno-Heptose 1-phosphate. D-glycero-beta-D-manno-Heptose 1,7-bisphosphate + H2O <=> D-glycero-beta-D-manno-Heptose 1-phosphate + Orthophosphate (R05647, EC 3.1.3.82). Catalysed by D-glycero-D-manno-heptose 1,7-bisphosphate phosphatase: PSJM300_00145.
4) D-glycero-beta-D-manno-Heptose 1-phosphate => ADP-D-glycero-beta-D-manno-heptose. ATP + D-glycero-beta-D-manno-Heptose 1-phosphate <=> Diphosphate + ADP-D-glycero-beta-D-manno-heptose (R05644, EC 2.7.7.70). Catalysed by D-beta-D-heptose 7-phosphate kinase / D-beta-D-heptose 1-phosphate adenosyltransferase: PSJM300_02205.
5) ADP-D-glycero-beta-D-manno-heptose => ADP-L-glycero-beta-D-manno-heptose. Reaction R05176. No gene is listed for this step.

[GDP-DDmanHep biosynthesis, sedoheptulose-7P => GDP-DDmanHep (module M01028, partly present)]
1) Sedoheptulose 7-phosphate <=> D-glycero-alpha-D-manno-Heptose 7-phosphate (R09769, EC 5.3.1.28). Catalysed by D-sedoheptulose 7-phosphate isomerase: PSJM300_04065.
2) D-glycero-alpha-D-manno-Heptose 7-phosphate => D-glycero-alpha-D-manno-Heptose 1,7-bisphosphate. Reaction R09770. No gene is listed for this step.
3) D-glycero-alpha-D-manno-Heptose 1,7-bisphosphate => D-glycero-alpha-D-manno-Heptose 1-phosphate. D-glycero-alpha-D-manno-Heptose 1,7-bisphosphate + H2O <=> D-glycero-alpha-D-manno-Heptose 1-phosphate + Orthophosphate (R09771, EC 3.1.3.83). Catalysed by D-glycero-D-manno-heptose 1,7-bisphosphate phosphatase: PSJM300_00145.
4) D-glycero-alpha-D-manno-Heptose 1-phosphate => GDP-D-glycero-alpha-D-manno-heptose. Reaction R09772. No gene is listed for this step.

[Further reactions]
CDP-4-dehydro-6-deoxy-D-glucose => CDP-4-dehydro-3,6-dideoxy-D-glucose. CDP-4-dehydro-3,6-dideoxy-D-glucose + NAD+ + H2O <=> CDP-4-dehydro-6-deoxy-D-glucose + NADH + H+ (R03391, EC 1.17.1.1). Catalysed by CDP-4-dehydro-6-deoxyglucose reductase, E3: PSJM300_02665.
CDP-4-dehydro-6-deoxy-D-glucose => CDP-4-dehydro-3,6-dideoxy-D-glucose. CDP-4-dehydro-3,6-dideoxy-D-glucose + NADP+ + H2O <=> CDP-4-dehydro-6-deoxy-D-glucose + NADPH + H+ (R03392, EC 1.17.1.1). Catalysed by CDP-4-dehydro-6-deoxyglucose reductase, E3: PSJM300_02665.
UDP-glucose => UDP-glucuronate. UDP-glucose + H2O + 2 NAD+ <=> UDP-glucuronate + 2 NADH + 2 H+ (R00286, EC 1.1.1.22). Catalysed by UDPglucose 6-dehydrogenase: PSJM300_05375.
alpha-D-Glucose 6-phosphate <=> D-Fructose 6-phosphate (R13199, EC 5.3.1.9). Catalysed by glucose-6-phosphate isomerase: pgi (PSJM300_15260).
UDP-L-arabinose <=> UDP-L-arabinofuranose (R09009, EC 5.4.99.9). Catalysed by UDP-galactopyranose mutase: PSJM300_00320.
N-Acetyl-D-glucosamine => N-Acetyl-alpha-D-glucosamine 1-phosphate. N-Acetyl-D-glucosamine + ATP <=> N-Acetyl-alpha-D-glucosamine 1-phosphate + ADP (R08968, EC 2.7.1.162, 2.7.1.-). Catalysed by N-acetylmuramate 1-kinase: PSJM300_03330.
D-Fructose => D-Fructose 6-phosphate. ATP + D-Fructose <=> ADP + D-Fructose 6-phosphate (R00760, EC 2.7.1.4). Catalysed by fructokinase: PSJM300_09415.

[Modules complete in this genome]
CMP-KDO biosynthesis, ribulose-5P => CMP-KDO (M00063)
UDP-Glc biosynthesis, Glc => UDP-Glc (M00549)
dTDP-L-Rha biosynthesis, Glc-1P => dTDP-L-Rha (M00793)
UDP-GlcNAc biosynthesis, prokaryotes, Fru-6P => UDP-GlcNAc (M00909)
UDP-MurNAc biosynthesis, Fru-6P => UDP-MurNAc (M00995)
GDP-L-Fuc biosynthesis, GDP-Man => GDP-L-Fuc (M01016)
UDP-QuiNAc biosynthesis, UDP-GlcNAc => UDP-QuiNAc (M01009)
UDP-ManNAcA biosynthesis, UDP-GlcNAc => UDP-ManNAcA (M01014)
UDP-MurNAc biosynthesis, anhMurNAc => UDP-MurNAc (M00996)
UDP-Galf biosynthesis, UDP-Glc => UDP-Galf (M01004)
GDP-Man biosynthesis, Fru-6P => GDP-Man (M01000)
